# Phosphatidylcholine Biosynthesis PC(15:0/20:3(8Z,11Z,14Z)) (SMP0014290, PW015161)

Organism: Homo sapiens
Category: Metabolic

## Description
Phosphatidylcholines (PC) are a class of phospholipids that incorporate a phosphocholine headgroup into a diacylglycerol backbone. They are the most abundant phospholipid in eukaryotic cell membranes and has both structural and signalling roles. In eukaryotes, there exist two phosphatidylcholine biosynthesis pathways: the Kennedy pathway and the methylation pathway. The Kennedy pathway begins with the direct phosphorylation of free choline into phosphocholine followed by conversion into CDP-choline and subsequently phosphatidylcholine. It is the major synthesis route in animals. The methylation pathway involves the 3 successive methylations of phosphatidylethanolamine to form phosphatidylcholine. The first reaction of the Kennedy pathway involves the cytosol-localized enzyme choline/ethanolamine kinase catalyzing the conversion of choline into phosphocholine. Second, choline-phosphate cytidylyltransferase, localized to the endoplasmic reticulum membrane, catalyzes the conversion of phosphocholine to CDP-choline. Last, choline/ethanolaminephosphotransferase catalyzes phosphatidylcholine biosynthesis from CDP-choline. It requires either magnesium or manganese ions as cofactors. A parallel Kennedy pathway forms phosphatidylethanolamine from ethanolamine - the only difference being a different enzyme, ethanolamine-phosphate cytidylyltransferase, catalyzing the second step. Phosphatidylethanolamine is also synthesized from phosphatidylserine in the mitochondrial membrane by phosphatidylserine decarboxylase. Phosphatidylethanolamine funnels into the methylation pathway in which phosphatidylethanolamine N-methyltransferase (PEMT) then catalyzes three sequential N-methylation steps to convert phosphatidylethanolamine to phosphatidylcholine. PEMT uses S-adenosyl-L-methionine as a methyl donor.

## Reactions and transport
1. PS(15:0/20:3(8Z,11Z,14Z)) => PE(15:0/20:3(8Z,11Z,14Z)) + Carbon dioxide; enzyme: Phosphatidylserine decarboxylase proenzyme (PISD)
2. PE(15:0/20:3(8Z,11Z,14Z)) + S-Adenosylmethionine => S-Adenosylhomocysteine + PE-NMe(15:0/20:3(8Z,11Z,14Z)); enzyme: Phosphatidylethanolamine N-methyltransferase (PEMT)
3. PE-NMe(15:0/20:3(8Z,11Z,14Z)) + S-Adenosylmethionine => S-Adenosylhomocysteine + PE-NMe2(15:0/20:3(8Z,11Z,14Z)); enzyme: Phosphatidylethanolamine N-methyltransferase (PEMT); EC 2.1.1.71
4. PE-NMe2(15:0/20:3(8Z,11Z,14Z)) + S-Adenosylmethionine => S-Adenosylhomocysteine + PC(15:0/20:3(8Z,11Z,14Z)); enzyme: Phosphatidylethanolamine N-methyltransferase (PEMT); EC 2.1.1.71
5. Ethanolamine + Adenosine triphosphate => Adenosine diphosphate + Hydrogen Ion + O-Phosphoethanolamine; enzyme: Choline kinase alpha (CHKA); EC 2.7.1.82
6. Cytidine triphosphate + O-Phosphoethanolamine => CDP-Ethanolamine + Pyrophosphate; enzyme: Ethanolamine-phosphate cytidylyltransferase (PCYT2); EC 2.7.7.14
7. CDP-Ethanolamine + DG(15:0/20:3(8Z,11Z,14Z)/0:0) => Cytidine monophosphate + PE(15:0/20:3(8Z,11Z,14Z)); enzyme: Choline/ethanolaminephosphotransferase 1 (CEPT1)
8. Choline + Adenosine triphosphate => Adenosine diphosphate + Phosphorylcholine; enzyme: Choline kinase alpha (CHKA)
9. Cytidine triphosphate + Phosphorylcholine => CDP-Choline + Pyrophosphate; enzyme: Choline-phosphate cytidylyltransferase A (PCYT1A); EC 2.7.7.15
10. DG(15:0/20:3(8Z,11Z,14Z)/0:0) + CDP-Choline => Cytidine monophosphate + Hydrogen Ion + PC(15:0/20:3(8Z,11Z,14Z)); enzyme: Choline/ethanolaminephosphotransferase 1 (CEPT1)

## Proteins
Phosphatidylethanolamine N-methyltransferase (PEMT, Q9UBM1); Phosphatidylserine decarboxylase proenzyme (PISD, Q9UG56); Ethanolamine-phosphate cytidylyltransferase (PCYT2, Q99447); Choline/ethanolaminephosphotransferase 1 (CEPT1, Q9Y6K0); Choline kinase alpha (CHKA, P35790); Choline-phosphate cytidylyltransferase A (PCYT1A, P49585)

## Metabolites
Adenosine diphosphate; Adenosine triphosphate; CDP-Choline; CDP-Ethanolamine; Carbon dioxide; Choline; Cytidine monophosphate; Cytidine triphosphate; DG(15:0/20:3(8Z,11Z,14Z)/0:0); Ethanolamine; Hydrogen Ion; O-Phosphoethanolamine; PC(15:0/20:3(8Z,11Z,14Z)); PE(15:0/20:3(8Z,11Z,14Z)); PE-NMe(15:0/20:3(8Z,11Z,14Z)); PE-NMe2(15:0/20:3(8Z,11Z,14Z)); PS(15:0/20:3(8Z,11Z,14Z)); Phosphorylcholine; Pyrophosphate; S-Adenosylhomocysteine; S-Adenosylmethionine

## References
PMID 19915674, PMID 22791820, PMID 10893425, PMID 24387990, PMID 24387991, PMID 7918629, PMID 9083101, PMID 14702039